Metabolic pathways - Serratia plymuthica 4Rx13 (part 2 of 10)
KEGG pathway srl01100
Organism: Serratia plymuthica 4Rx13 (Prokaryotes > Bacteria > Enterobacteria > Serratia)
Projected from a reference pathway through KEGG orthologs, so not all of it need apply to this organism.

[Pentose phosphate pathway (Pentose phosphate cycle) (module M00004, complete in this genome)]
(1) beta-D-Glucose 6-phosphate <=> D-Glucono-1,5-lactone 6-phosphate. beta-D-Glucose 6-phosphate + NADP+ <=> D-Glucono-1,5-lactone 6-phosphate + NADPH + H+ (R02736, EC 1.1.1.363, 1.1.1.49). Catalysed by glucose-6-phosphate 1-dehydrogenase: zwf (SOD_c26090). Alternatively: beta-D-Glucose 6-phosphate + NAD+ <=> D-Glucono-1,5-lactone 6-phosphate + NADH + H+ (R10907, EC 1.1.1.363). Catalysed by glucose-6-phosphate 1-dehydrogenase: zwf.
(2) D-Glucono-1,5-lactone 6-phosphate <=> 6-Phospho-D-gluconate. D-Glucono-1,5-lactone 6-phosphate + H2O <=> 6-Phospho-D-gluconate (R02035, EC 3.1.1.31). Catalysed by 6-phosphogluconolactonase: pgl1 (SOD_c11760), pgl (SOD_c41810).
(3) 6-Phospho-D-gluconate <=> D-Ribulose 5-phosphate. 6-Phospho-D-gluconate + NADP+ <=> D-Ribulose 5-phosphate + CO2 + NADPH + H+ (R01528, EC 1.1.1.44). Catalysed by 6-phosphogluconate dehydrogenase: gnd (SOD_c14780). Alternatively: 6-Phospho-D-gluconate + NAD+ <=> D-Ribulose 5-phosphate + CO2 + NADH + H+ (R10221, EC 1.1.1.343). Catalysed by 6-phosphogluconate dehydrogenase: gnd.
(4) D-Ribulose 5-phosphate <=> D-Xylulose 5-phosphate (R01529, EC 5.1.3.1). Catalysed by ribulose-phosphate 3-epimerase: rpe (SOD_c44010).
(5) From the product of step 3: D-Ribulose 5-phosphate <=> D-Ribose 5-phosphate. D-Ribose 5-phosphate <=> D-Ribulose 5-phosphate (R01056, EC 5.3.1.6). Catalysed by ribose 5-phosphate isomerase A: rpiA (SOD_c38840).
(6) D-Ribose 5-phosphate + D-Xylulose 5-phosphate <=> Sedoheptulose 7-phosphate + D-Glyceraldehyde 3-phosphate. Sedoheptulose 7-phosphate + D-Glyceraldehyde 3-phosphate <=> D-Ribose 5-phosphate + D-Xylulose 5-phosphate (R01641, EC 2.2.1.1). Catalysed by transketolase: tktA1 (SOD_c33980), tktA (SOD_c39100).
(7) Sedoheptulose 7-phosphate + D-Glyceraldehyde 3-phosphate <=> D-Erythrose 4-phosphate + D-Fructose 6-phosphate (R08575, EC 2.2.1.2). Catalysed by transaldolase: tal (SOD_c05610), tal1 (SOD_c33970).
(8) D-Erythrose 4-phosphate + D-Xylulose 5-phosphate <=> D-Fructose 6-phosphate + D-Glyceraldehyde 3-phosphate. D-Fructose 6-phosphate + D-Glyceraldehyde 3-phosphate <=> D-Erythrose 4-phosphate + D-Xylulose 5-phosphate (R01067, EC 2.2.1.1). Catalysed by transketolase: tktA1, tktA.
(9) D-Fructose 6-phosphate <=> alpha-D-Glucose 6-phosphate. alpha-D-Glucose 6-phosphate <=> D-Fructose 6-phosphate (R13199, EC 5.3.1.9). Catalysed by glucose-6-phosphate isomerase: pgi (SOD_c42860).
(10) alpha-D-Glucose 6-phosphate <=> beta-D-Glucose 6-phosphate (R02739, EC 5.1.3.15, 5.3.1.9). Catalysed by glucose-6-phosphate 1-epimerase: yeaD (SOD_c25700); glucose-6-phosphate isomerase: pgi.

[Valine/isoleucine biosynthesis, pyruvate => valine / 2-oxobutanoate => isoleucine (module M00019, complete in this genome)]
(1) Pyruvate <=> (S)-2-Acetolactate. (S)-2-Acetolactate + CO2 <=> 2 Pyruvate (R00226, EC 2.2.1.6). Catalysed by acetolactate synthase I/II/III large subunit: ilvB1 (SOD_c06000), ilvI (SOD_c06140), ilvB2 (SOD_c32100), budB (SOD_c33530), ilvB (SOD_c39120), ilvG (SOD_c45620); acetolactate synthase I/III small subunit: ilvN (SOD_c05990), ilvH (SOD_c06150); acetolactate synthase II small subunit: ilvM (SOD_c45610).
(2) (S)-2-Acetolactate <=> 3-Hydroxy-3-methyl-2-oxobutanoic acid (R05071, EC 1.1.1.86). Catalysed by ketol-acid reductoisomerase: ilvC (SOD_c45550).
(3) 3-Hydroxy-3-methyl-2-oxobutanoic acid => (R)-2,3-Dihydroxy-3-methylbutanoate. (R)-2,3-Dihydroxy-3-methylbutanoate + NADP+ <=> 3-Hydroxy-3-methyl-2-oxobutanoic acid + NADPH + H+ (R04440, EC 1.1.1.86). Catalysed by ketol-acid reductoisomerase: ilvC.
* Alternative to steps 2-3: (S)-2-Acetolactate => (R)-2,3-Dihydroxy-3-methylbutanoate. (R)-2,3-Dihydroxy-3-methylbutanoate + NADP+ <=> (S)-2-Acetolactate + NADPH + H+ (R04439, EC 1.1.1.86). Catalysed by ketol-acid reductoisomerase: ilvC.
(4) (R)-2,3-Dihydroxy-3-methylbutanoate <=> 3-Methyl-2-oxobutanoic acid. (R)-2,3-Dihydroxy-3-methylbutanoate <=> 3-Methyl-2-oxobutanoic acid + H2O (R04441, EC 4.2.1.9). Catalysed by dihydroxy-acid dehydratase: ilvD (SOD_c45590).
(5) 3-Methyl-2-oxobutanoic acid <=> L-Valine. L-Valine + 2-Oxoglutarate <=> 3-Methyl-2-oxobutanoic acid + L-Glutamate (R01214, EC 2.6.1.42). Catalysed by branched-chain amino acid aminotransferase: ilvE (SOD_c45600).
(6) New starting compound: 2-Oxobutanoate <=> (S)-2-Aceto-2-hydroxybutanoate. Pyruvate + 2-Oxobutanoate <=> (S)-2-Aceto-2-hydroxybutanoate + CO2 (R08648, EC 2.2.1.6). Catalysed by acetolactate synthase I/II/III large subunit: ilvB1, ilvI, ilvB2, budB, ilvB, ilvG; acetolactate synthase I/III small subunit: ilvN, ilvH; acetolactate synthase II small subunit: ilvM.
(7) (S)-2-Aceto-2-hydroxybutanoate <=> (R)-3-Hydroxy-3-methyl-2-oxopentanoate (R05069, EC 1.1.1.86). Catalysed by ketol-acid reductoisomerase: ilvC.
(8) (R)-3-Hydroxy-3-methyl-2-oxopentanoate => (R)-2,3-Dihydroxy-3-methylpentanoate. (R)-2,3-Dihydroxy-3-methylpentanoate + NADP+ <=> (R)-3-Hydroxy-3-methyl-2-oxopentanoate + NADPH + H+ (R05068, EC 1.1.1.86). Catalysed by ketol-acid reductoisomerase: ilvC.
(9) (R)-2,3-Dihydroxy-3-methylpentanoate <=> (S)-3-Methyl-2-oxopentanoic acid. (R)-2,3-Dihydroxy-3-methylpentanoate <=> (S)-3-Methyl-2-oxopentanoic acid + H2O (R05070, EC 4.2.1.9). Catalysed by dihydroxy-acid dehydratase: ilvD.
(10) (S)-3-Methyl-2-oxopentanoic acid <=> L-Isoleucine. L-Isoleucine + 2-Oxoglutarate <=> (S)-3-Methyl-2-oxopentanoic acid + L-Glutamate (R02199, EC 2.6.1.42). Catalysed by branched-chain amino acid aminotransferase: ilvE.

[Methionine salvage pathway (module M00034, complete in this genome)]
(1) L-Methionine <=> S-Adenosyl-L-methionine. Orthophosphate + Diphosphate + S-Adenosyl-L-methionine <=> ATP + L-Methionine + H2O (R00177, EC 2.5.1.6). Catalysed by S-adenosylmethionine synthetase: metK (SOD_c39290).
(2) S-Adenosyl-L-methionine <=> S-Adenosylmethioninamine. S-Adenosyl-L-methionine + H+ <=> S-Adenosylmethioninamine + CO2 (R00178, EC 4.1.1.50). Catalysed by S-adenosylmethionine decarboxylase: speD (SOD_c39550).
(3) S-Adenosylmethioninamine <=> 5'-Methylthioadenosine. S-Adenosylmethioninamine + Putrescine <=> 5'-Methylthioadenosine + Spermidine (R01920, EC 2.5.1.16). Catalysed by spermidine synthase: speE (SOD_c39540).
(4) 5'-Methylthioadenosine <=> 5-Methylthio-D-ribose. 5'-Methylthioadenosine + H2O <=> Adenine + 5-Methylthio-D-ribose (R01401, EC 3.2.2.9). Catalysed by adenosylhomocysteine nucleosidase: mtnN (SOD_c06530), SOD_c15070.
(5) 5-Methylthio-D-ribose <=> S-Methyl-5-thio-D-ribose 1-phosphate. ATP + 5-Methylthio-D-ribose <=> ADP + S-Methyl-5-thio-D-ribose 1-phosphate (R04143, EC 2.7.1.100). Catalysed by 5-methylthioribose kinase: mtnK (SOD_c08010).
* Alternative to steps 4-5: 5'-Methylthioadenosine <=> S-Methyl-5-thio-D-ribose 1-phosphate. 5'-Methylthioadenosine + Orthophosphate <=> Adenine + S-Methyl-5-thio-D-ribose 1-phosphate (R01402, EC 2.4.2.28). Catalysed by purine-nucleoside/S-methyl-5'-thioadenosine phosphorylase / adenosine deaminase: yfiH1 (SOD_c07360).
(6) S-Methyl-5-thio-D-ribose 1-phosphate <=> S-Methyl-5-thio-D-ribulose 1-phosphate (R04420, EC 5.3.1.23). Catalysed by methylthioribose-1-phosphate isomerase: mtnA (SOD_c08000).
(7) S-Methyl-5-thio-D-ribulose 1-phosphate <=> 2,3-Diketo-5-methylthiopentyl-1-phosphate. S-Methyl-5-thio-D-ribulose 1-phosphate <=> 2,3-Diketo-5-methylthiopentyl-1-phosphate + H2O (R07392, EC 4.2.1.109). Catalysed by methylthioribulose-1-phosphate dehydratase: mtnB (SOD_c07970).
(8) 2,3-Diketo-5-methylthiopentyl-1-phosphate <=> 2-Hydroxy-3-keto-5-methylthiopentenyl-1-phosphate. Reaction R07393. No gene is listed for this step.
(9) 2-Hydroxy-3-keto-5-methylthiopentenyl-1-phosphate <=> 1,2-Dihydroxy-5-(methylthio)pent-1-en-3-one. Reaction R07394. No gene is listed for this step.
* Alternative to steps 8-9: 2,3-Diketo-5-methylthiopentyl-1-phosphate <=> 1,2-Dihydroxy-5-(methylthio)pent-1-en-3-one. 2,3-Diketo-5-methylthiopentyl-1-phosphate + H2O <=> 1,2-Dihydroxy-5-(methylthio)pent-1-en-3-one + Orthophosphate (R07395, EC 3.1.3.77). Catalysed by enolase-phosphatase E1: mtnC (SOD_c07980).
(10) 1,2-Dihydroxy-5-(methylthio)pent-1-en-3-one <=> 4-Methylthio-2-oxobutanoic acid. 1,2-Dihydroxy-5-(methylthio)pent-1-en-3-one + Oxygen <=> 4-Methylthio-2-oxobutanoic acid + Formate (R07364, EC 1.13.11.54). Catalysed by 1,2-dihydroxy-3-keto-5-methylthiopentene dioxygenase: mtnD (SOD_c07990).
(11) 4-Methylthio-2-oxobutanoic acid <=> L-Methionine. 4-Methylthio-2-oxobutanoic acid + L-Glutamate <=> L-Methionine + 2-Oxoglutarate (R07396, EC 2.6.1.57). Catalysed by aromatic-amino-acid transaminase: tyrB1 (SOD_c28900), tyrB (SOD_c42540).

[Heme biosynthesis, plants and bacteria, glutamate => heme (module M00121, complete in this genome)]
(1) L-Glutamate <=> L-Glutamyl-tRNA(Glu). tRNA(Glu) + L-Glutamate + ATP <=> L-Glutamyl-tRNA(Glu) + Diphosphate + AMP (R05578, EC 6.1.1.17). Catalysed by glutamyl-tRNA synthetase: gltX (SOD_c33340).
(2) L-Glutamyl-tRNA(Glu) <=> (S)-4-Amino-5-oxopentanoate. L-Glutamyl-tRNA(Glu) + NADPH + H+ <=> (S)-4-Amino-5-oxopentanoate + tRNA(Glu) + NADP+ (R04109, EC 1.2.1.70). Catalysed by glutamyl-tRNA reductase: hemA (SOD_c18220).
(3) (S)-4-Amino-5-oxopentanoate <=> 5-Aminolevulinate. 5-Aminolevulinate <=> (S)-4-Amino-5-oxopentanoate (R02272, EC 5.4.3.8). Catalysed by glutamate-1-semialdehyde 2,1-aminomutase: hemL (SOD_c06480).
(4) 5-Aminolevulinate <=> Porphobilinogen. 2 5-Aminolevulinate <=> Porphobilinogen + 2 H2O (R00036, EC 4.2.1.24). Catalysed by porphobilinogen synthase: hemB (SOD_c02060).
(5) Porphobilinogen <=> Hydroxymethylbilane. 4 Porphobilinogen + H2O <=> Hydroxymethylbilane + 4 Ammonia (R00084, EC 2.5.1.61). Catalysed by hydroxymethylbilane synthase: hemC (SOD_c01370).
(6) Hydroxymethylbilane <=> Uroporphyrinogen III. Hydroxymethylbilane <=> Uroporphyrinogen III + H2O (R03165, EC 4.2.1.75). Catalysed by uroporphyrinogen-III synthase: hemD (SOD_c01360).
(7) Uroporphyrinogen III <=> Coproporphyrinogen III. Uroporphyrinogen III <=> Coproporphyrinogen III + 4 CO2 (R03197, EC 4.1.1.37). Catalysed by uroporphyrinogen decarboxylase: hemE (SOD_c02480).
(8) Coproporphyrinogen III <=> Protoporphyrinogen IX. Coproporphyrinogen III + Oxygen <=> Protoporphyrinogen IX + 2 CO2 + 2 H2O (R03220, EC 1.3.3.3). Catalysed by coproporphyrinogen III oxidase: hemF (SOD_c33850). Alternatively: Coproporphyrinogen III + 2 S-Adenosyl-L-methionine <=> Protoporphyrinogen IX + 2 CO2 + 2 L-Methionine + 2 5'-Deoxyadenosine (R06895, EC 1.3.98.3). Catalysed by oxygen-independent coproporphyrinogen III oxidase: hemN (SOD_c46830).
(9) Protoporphyrinogen IX <=> Protoporphyrin. Protoporphyrinogen IX + 3 Quinone <=> Protoporphyrin + 3 Hydroquinone (R09489, EC 1.3.5.3). Catalysed by menaquinone-dependent protoporphyrinogen oxidase: hemG (SOD_c02170).
(10) Protoporphyrin <=> Heme. Protoporphyrin + Fe2+ <=> Heme + 2 H+ (R00310, EC 4.98.1.1). Catalysed by protoporphyrin/coproporphyrin ferrochelatase: hemH (SOD_c09750).

[Histidine biosynthesis, PRPP => histidine (module M00026, complete in this genome)]
(1) 5-Phospho-alpha-D-ribose 1-diphosphate <=> 1-(5-Phospho-D-ribosyl)-ATP. 1-(5-Phospho-D-ribosyl)-ATP + Diphosphate <=> ATP + 5-Phospho-alpha-D-ribose 1-diphosphate (R01071, EC 2.4.2.17). Catalysed by ATP phosphoribosyltransferase: hisG (SOD_c14860).
(2) 1-(5-Phospho-D-ribosyl)-ATP <=> Phosphoribosyl-AMP. 1-(5-Phospho-D-ribosyl)-ATP + H2O <=> Phosphoribosyl-AMP + Diphosphate (R04035, EC 3.6.1.31). Catalysed by phosphoribosyl-AMP cyclohydrolase / phosphoribosyl-ATP pyrophosphohydrolase: hisI (SOD_c14790).
(3) Phosphoribosyl-AMP <=> 5-(5-Phospho-D-ribosylaminoformimino)-1-(5-phosphoribosyl)-imidazole-4-carboxamide. Phosphoribosyl-AMP + H2O <=> 5-(5-Phospho-D-ribosylaminoformimino)-1-(5-phosphoribosyl)-imidazole-4-carboxamide (R04037, EC 3.5.4.19). Catalysed by phosphoribosyl-AMP cyclohydrolase / phosphoribosyl-ATP pyrophosphohydrolase: hisI.
(4) 5-(5-Phospho-D-ribosylaminoformimino)-1-(5-phosphoribosyl)-imidazole-4-carboxamide <=> N-(5'-Phospho-D-1'-ribulosylformimino)-5-amino-1-(5''-phospho-D-ribosyl)-4-imidazolecarboxamide (R04640, EC 5.3.1.16). Catalysed by phosphoribosylformimino-5-aminoimidazole carboxamide ribotide isomerase: hisA (SOD_c14810).
(5) N-(5'-Phospho-D-1'-ribulosylformimino)-5-amino-1-(5''-phospho-D-ribosyl)-4-imidazolecarboxamide <=> D-erythro-1-(Imidazol-4-yl)glycerol 3-phosphate. N-(5'-Phospho-D-1'-ribulosylformimino)-5-amino-1-(5''-phospho-D-ribosyl)-4-imidazolecarboxamide + L-Glutamine <=> D-erythro-1-(Imidazol-4-yl)glycerol 3-phosphate + 1-(5'-Phosphoribosyl)-5-amino-4-imidazolecarboxamide + L-Glutamate (R04558, EC 4.3.2.10). Catalysed by imidazole glycerol-phosphate synthase subunit HisF: hisF (SOD_c14800); imidazole glycerol-phosphate synthase subunit HisH: hisH (SOD_c14820).
(6) D-erythro-1-(Imidazol-4-yl)glycerol 3-phosphate <=> 3-(Imidazol-4-yl)-2-oxopropyl phosphate. D-erythro-1-(Imidazol-4-yl)glycerol 3-phosphate <=> 3-(Imidazol-4-yl)-2-oxopropyl phosphate + H2O (R03457, EC 4.2.1.19). Catalysed by imidazoleglycerol-phosphate dehydratase / histidinol-phosphatase: hisB (SOD_c14830).
(7) 3-(Imidazol-4-yl)-2-oxopropyl phosphate <=> L-Histidinol phosphate. L-Histidinol phosphate + 2-Oxoglutarate <=> 3-(Imidazol-4-yl)-2-oxopropyl phosphate + L-Glutamate (R03243, EC 2.6.1.9). Catalysed by histidinol-phosphate aminotransferase: hisC (SOD_c14840), hisC1 (SOD_c18960).
(8) L-Histidinol phosphate <=> L-Histidinol. L-Histidinol phosphate + H2O <=> L-Histidinol + Orthophosphate (R03013, EC 3.1.3.15). Catalysed by imidazoleglycerol-phosphate dehydratase / histidinol-phosphatase: hisB.
(9) L-Histidinol <=> L-Histidinal. L-Histidinol + NAD+ <=> L-Histidinal + NADH + H+ (R03012, EC 1.1.1.23). Catalysed by histidinol dehydrogenase: hisD (SOD_c14850), hisD2 (SOD_c19050).
(10) L-Histidinal <=> L-Histidine. L-Histidinal + H2O + NAD+ <=> L-Histidine + NADH + H+ (R01163, EC 1.1.1.23). Catalysed by histidinol dehydrogenase: hisD, hisD2.

[KDO2-lipid A biosynthesis, Raetz pathway, LpxL-LpxM type (module M00060, complete in this genome)]
(1) UDP-N-acetyl-alpha-D-glucosamine <=> UDP-3-O-(3-hydroxytetradecanoyl)-N-acetylglucosamine. (3R)-3-Hydroxytetradecanoyl-[acyl-carrier protein] + UDP-N-acetyl-alpha-D-glucosamine <=> Acyl-carrier protein + UDP-3-O-(3-hydroxytetradecanoyl)-N-acetylglucosamine (R04567, EC 2.3.1.129). Catalysed by UDP-N-acetylglucosamine acyltransferase: lpxA1 (SOD_c21760), lpxA (SOD_c37430).
(2) UDP-3-O-(3-hydroxytetradecanoyl)-N-acetylglucosamine <=> UDP-3-O-(3-hydroxytetradecanoyl)-D-glucosamine. UDP-3-O-(3-hydroxytetradecanoyl)-N-acetylglucosamine + H2O <=> UDP-3-O-(3-hydroxytetradecanoyl)-D-glucosamine + Acetate (R04587, EC 3.5.1.108). Catalysed by UDP-3-O-[3-hydroxymyristoyl] N-acetylglucosamine deacetylase: lpxC (SOD_c06330).
(3) UDP-3-O-(3-hydroxytetradecanoyl)-D-glucosamine <=> UDP-2,3-bis(3-hydroxytetradecanoyl)glucosamine. UDP-3-O-(3-hydroxytetradecanoyl)-D-glucosamine + (3R)-3-Hydroxytetradecanoyl-[acyl-carrier protein] <=> UDP-2,3-bis(3-hydroxytetradecanoyl)glucosamine + Acyl-carrier protein (R04550, EC 2.3.1.191). Catalysed by UDP-3-O-[3-hydroxymyristoyl] glucosamine N-acyltransferase: lpxD (SOD_c37450).
(4) UDP-2,3-bis(3-hydroxytetradecanoyl)glucosamine <=> Lipid X. UDP-2,3-bis(3-hydroxytetradecanoyl)glucosamine + H2O <=> UMP + Lipid X (R04549, EC 3.6.1.54). Catalysed by UDP-2,3-diacylglucosamine hydrolase: lpxH (SOD_c09960).
(5) UDP-2,3-bis(3-hydroxytetradecanoyl)glucosamine + Lipid X <=> Lipid A disaccharide. UDP-2,3-bis(3-hydroxytetradecanoyl)glucosamine + Lipid X <=> UDP + Lipid A disaccharide (R04606, EC 2.4.1.182). Catalysed by lipid-A-disaccharide synthase: lpxB (SOD_c37420).
(6) Lipid A disaccharide <=> 2,3,2'3'-Tetrakis(3-hydroxytetradecanoyl)-D-glucosaminyl-1,6-beta-D-glucosamine 1,4'-bisphosphate. ATP + Lipid A disaccharide <=> ADP + 2,3,2'3'-Tetrakis(3-hydroxytetradecanoyl)-D-glucosaminyl-1,6-beta-D-glucosamine 1,4'-bisphosphate (R04657, EC 2.7.1.130). Catalysed by tetraacyldisaccharide 4'-kinase: lpxK (SOD_c15790).
(7) 2,3,2'3'-Tetrakis(3-hydroxytetradecanoyl)-D-glucosaminyl-1,6-beta-D-glucosamine 1,4'-bisphosphate <=> 3-Deoxy-D-manno-octulosonyl-lipid IV(A). 2,3,2'3'-Tetrakis(3-hydroxytetradecanoyl)-D-glucosaminyl-1,6-beta-D-glucosamine 1,4'-bisphosphate + CMP-3-deoxy-D-manno-octulosonate <=> 3-Deoxy-D-manno-octulosonyl-lipid IV(A) + CMP (R04658, EC 2.4.99.12). Catalysed by 3-deoxy-D-manno-octulosonic-acid transferase: waaA (SOD_c46480).
(8) 3-Deoxy-D-manno-octulosonyl-lipid IV(A) <=> KDO2-lipid IVA. 3-Deoxy-D-manno-octulosonyl-lipid IV(A) + CMP-3-deoxy-D-manno-octulosonate <=> KDO2-lipid IVA + CMP (R05074, EC 2.4.99.13). Catalysed by 3-deoxy-D-manno-octulosonic-acid transferase: waaA.
(9) KDO2-lipid IVA <=> Lauroyl-KDO2-lipid IV(A). Dodecanoyl-[acyl-carrier protein] + KDO2-lipid IVA <=> Lauroyl-KDO2-lipid IV(A) + Acyl-carrier protein (R05146, EC 2.3.1.241). Catalysed by Kdo2-lipid IVA lauroyltransferase/acyltransferase: htrB (SOD_c17120).
(10) Lauroyl-KDO2-lipid IV(A) <=> KDO2-lipid A. Tetradecanoyl-[acp] + Lauroyl-KDO2-lipid IV(A) <=> KDO2-lipid A + Acyl-carrier protein (R05075, EC 2.3.1.243). Catalysed by lauroyl-Kdo2-lipid IVA myristoyltransferase: msbB (SOD_c26130).

[Glycolysis (Embden-Meyerhof pathway), glucose => pyruvate (module M00001, complete in this genome)]
(1) alpha-D-Glucose <=> alpha-D-Glucose 6-phosphate. ATP + alpha-D-Glucose <=> ADP + alpha-D-Glucose 6-phosphate (R01786, EC 2.7.1.2). Catalysed by glucokinase: glk (SOD_c33220).
(2) alpha-D-Glucose 6-phosphate <=> D-Fructose 6-phosphate. Reaction R13199 (pgi), as in step 9 of module M00004.
(3) D-Fructose 6-phosphate <=> D-Fructose 1,6-bisphosphate. ATP + D-Fructose 6-phosphate <=> ADP + D-Fructose 1,6-bisphosphate (R00756, EC 2.7.1.11). Catalysed by 6-phosphofructokinase 1: pfkA1 (SOD_c20880), pfkA (SOD_c46180).
(4) D-Fructose 1,6-bisphosphate <=> Glycerone phosphate + D-Glyceraldehyde 3-phosphate (R01068, EC 4.1.2.13). Catalysed by fructose-bisphosphate aldolase, class II: gatY1 (SOD_c08840), gatY (SOD_c20850), fbaA (SOD_c39040); fructose-bisphosphate aldolase, class I: fbaB (SOD_c34900).
(5) Glycerone phosphate <=> D-Glyceraldehyde 3-phosphate. D-Glyceraldehyde 3-phosphate <=> Glycerone phosphate (R01015, EC 5.3.1.1). Catalysed by triosephosphate isomerase (TIM): tpiA (SOD_c46160).
(6) D-Glyceraldehyde 3-phosphate <=> 3-Phospho-D-glyceroyl phosphate. D-Glyceraldehyde 3-phosphate + Orthophosphate + NAD+ <=> 3-Phospho-D-glyceroyl phosphate + NADH + H+ (R01061, EC 1.2.1.12). Catalysed by glyceraldehyde 3-phosphate dehydrogenase (phosphorylating): gapA (SOD_c25690), gap1 (SOD_c29380).
(7) 3-Phospho-D-glyceroyl phosphate <=> 3-Phospho-D-glycerate. ATP + 3-Phospho-D-glycerate <=> ADP + 3-Phospho-D-glyceroyl phosphate (R01512, EC 2.7.2.3). Catalysed by phosphoglycerate kinase: pgk (SOD_c39050).
(8) 3-Phospho-D-glycerate <=> 2-Phospho-D-glycerate. 2-Phospho-D-glycerate <=> 3-Phospho-D-glycerate (R01518, EC 5.4.2.11, 5.4.2.12). Catalysed by 2,3-bisphosphoglycerate-dependent phosphoglycerate mutase: gpmA (SOD_c11630); 2,3-bisphosphoglycerate-independent phosphoglycerate mutase: gpmI (SOD_c46310); 2,3-bisphosphoglycerate-dependent phosphoglycerate mutase: gpmB (SOD_c05510).
(9) 2-Phospho-D-glycerate <=> Phosphoenolpyruvate. 2-Phospho-D-glycerate <=> Phosphoenolpyruvate + H2O (R00658, EC 4.2.1.11). Catalysed by enolase 1/2/3: eno (SOD_c06690).
(10) Phosphoenolpyruvate <=> Pyruvate. ATP + Pyruvate <=> ADP + Phosphoenolpyruvate (R00200, EC 2.7.1.40). Catalysed by pyruvate kinase: pykF (SOD_c20010), pykA (SOD_c26110).

[Lysine biosynthesis, succinyl-DAP pathway, aspartate => lysine (module M00016, complete in this genome)]
(1) L-Aspartate <=> 4-Phospho-L-aspartate. ATP + L-Aspartate <=> ADP + 4-Phospho-L-aspartate (R00480, EC 2.7.2.4). Catalysed by aspartate kinase: lysC (SOD_c42880); bifunctional aspartokinase / homoserine dehydrogenase 1: thrA (SOD_c05560); bifunctional aspartokinase / homoserine dehydrogenase 2: metL (SOD_c45960).
(2) 4-Phospho-L-aspartate <=> L-Aspartate 4-semialdehyde. L-Aspartate 4-semialdehyde + Orthophosphate + NADP+ <=> 4-Phospho-L-aspartate + NADPH + H+ (R02291, EC 1.2.1.11). Catalysed by aspartate-semialdehyde dehydrogenase: asd (SOD_c44460).
(3) L-Aspartate 4-semialdehyde <=> (2S,4S)-4-Hydroxy-2,3,4,5-tetrahydrodipicolinate. L-Aspartate 4-semialdehyde + Pyruvate <=> (2S,4S)-4-Hydroxy-2,3,4,5-tetrahydrodipicolinate + H2O (R10147, EC 4.3.3.7). Catalysed by 4-hydroxy-tetrahydrodipicolinate synthase: dapA2 (SOD_c20400), dapA3 (SOD_c23270), dapA (SOD_c34280), SOD_c44360.
(4) (2S,4S)-4-Hydroxy-2,3,4,5-tetrahydrodipicolinate <=> 2,3,4,5-Tetrahydrodipicolinate. 2,3,4,5-Tetrahydrodipicolinate + NAD+ + H2O <=> (2S,4S)-4-Hydroxy-2,3,4,5-tetrahydrodipicolinate + NADH + H+ (R04198, EC 1.17.1.8). Catalysed by 4-hydroxy-tetrahydrodipicolinate reductase: dapB (SOD_c05780). Alternatively: 2,3,4,5-Tetrahydrodipicolinate + NADP+ + H2O <=> (2S,4S)-4-Hydroxy-2,3,4,5-tetrahydrodipicolinate + NADPH + H+ (R04199, EC 1.17.1.8). Catalysed by 4-hydroxy-tetrahydrodipicolinate reductase: dapB.
(5) 2,3,4,5-Tetrahydrodipicolinate <=> N-Succinyl-2-L-amino-6-oxoheptanedioate. Succinyl-CoA + 2,3,4,5-Tetrahydrodipicolinate + H2O <=> CoA + N-Succinyl-2-L-amino-6-oxoheptanedioate (R04365, EC 2.3.1.117). Catalysed by 2,3,4,5-tetrahydropyridine-2,6-dicarboxylate N-succinyltransferase: dapD (SOD_c37580).
(6) N-Succinyl-2-L-amino-6-oxoheptanedioate <=> N-Succinyl-LL-2,6-diaminoheptanedioate. N-Succinyl-LL-2,6-diaminoheptanedioate + 2-Oxoglutarate <=> N-Succinyl-2-L-amino-6-oxoheptanedioate + L-Glutamate (R04475, EC 2.6.1.17). Catalysed by acetylornithine/N-succinyldiaminopimelate aminotransferase: argD (SOD_c43830).
(7) N-Succinyl-LL-2,6-diaminoheptanedioate <=> LL-2,6-Diaminoheptanedioate. N-Succinyl-LL-2,6-diaminoheptanedioate + H2O <=> Succinate + LL-2,6-Diaminoheptanedioate (R02734, EC 3.5.1.18). Catalysed by succinyl-diaminopimelate desuccinylase: dapE (SOD_c34170).
(8) LL-2,6-Diaminoheptanedioate <=> meso-2,6-Diaminoheptanedioate (R02735, EC 5.1.1.7). Catalysed by diaminopimelate epimerase: dapF (SOD_c01410), dapF1 (SOD_c12810).
(9) meso-2,6-Diaminoheptanedioate <=> L-Lysine. meso-2,6-Diaminoheptanedioate <=> L-Lysine + CO2 (R00451, EC 4.1.1.20). Catalysed by diaminopimelate decarboxylase: lysA (SOD_c38010).

[Methionine biosynthesis, aspartate => homoserine => methionine (module M00017, complete in this genome)]
(1) L-Aspartate <=> 4-Phospho-L-aspartate. Reaction R00480 (lysC, thrA, metL), as in step 1 of module M00016.
(2) 4-Phospho-L-aspartate <=> L-Aspartate 4-semialdehyde. Reaction R02291 (asd), as in step 2 of module M00016.
(3) L-Aspartate 4-semialdehyde <=> L-Homoserine. L-Homoserine + NAD+ <=> L-Aspartate 4-semialdehyde + NADH + H+ (R01773, EC 1.1.1.3). Catalysed by bifunctional aspartokinase / homoserine dehydrogenase 1: thrA; bifunctional aspartokinase / homoserine dehydrogenase 2: metL. Alternatively: L-Homoserine + NADP+ <=> L-Aspartate 4-semialdehyde + NADPH + H+ (R01775, EC 1.1.1.3). Catalysed by bifunctional aspartokinase / homoserine dehydrogenase 1: thrA; bifunctional aspartokinase / homoserine dehydrogenase 2: metL.
(4) L-Homoserine <=> O-Succinyl-L-homoserine. Succinyl-CoA + L-Homoserine <=> CoA + O-Succinyl-L-homoserine (R01777, EC 2.3.1.46). Catalysed by homoserine O-succinyltransferase/O-acetyltransferase: metA (SOD_c43080).
(5) O-Succinyl-L-homoserine <=> L-Cystathionine. O-Succinyl-L-homoserine + L-Cysteine <=> L-Cystathionine + Succinate (R03260, EC 2.5.1.48). Catalysed by cystathionine gamma-synthase: metB (SOD_c45970).
(6) From the product of step 3: L-Homoserine <=> O-Phospho-L-homoserine. ATP + L-Homoserine <=> ADP + O-Phospho-L-homoserine (R01771, EC 2.7.1.39). Catalysed by homoserine kinase: thrB (SOD_c05570).
(7) O-Phospho-L-homoserine <=> L-Cystathionine. Reaction R13363. No gene is listed for this step.
(8) L-Cystathionine <=> L-Homocysteine. L-Cystathionine + H2O <=> L-Homocysteine + Ammonia + Pyruvate (R01286, EC 4.4.1.13). Catalysed by cysteine-S-conjugate beta-lyase: metC (SOD_c40570); cysteine-S-conjugate beta-lyase: malY (SOD_c20920), patB (SOD_c26320).
(9) L-Homocysteine <=> L-Methionine. 5-Methyltetrahydrofolate + L-Homocysteine <=> Tetrahydrofolate + L-Methionine (R00946, EC 2.1.1.13). Catalysed by 5-methyltetrahydrofolate--homocysteine methyltransferase: metH (SOD_c42990). Alternatively: 5-Methyltetrahydropteroyltri-L-glutamate + L-Homocysteine <=> Tetrahydropteroyltri-L-glutamate + L-Methionine (R04405, EC 2.1.1.14). Catalysed by 5-methyltetrahydropteroyltriglutamate--homocysteine methyltransferase: metE1 (SOD_c01940), metE (SOD_c29870).

[Riboflavin biosynthesis, plants and bacteria, GTP => riboflavin/FMN/FAD (module M00125, complete in this genome)]
(1) GTP <=> 2,5-Diamino-6-(5-phospho-D-ribosylamino)pyrimidin-4(3H)-one. GTP + 4 H2O <=> Formate + 2,5-Diamino-6-(5-phospho-D-ribosylamino)pyrimidin-4(3H)-one + 2 Orthophosphate (R00425, EC 3.5.4.25). Catalysed by GTP cyclohydrolase II: ribA (SOD_c25040).
(2) 2,5-Diamino-6-(5-phospho-D-ribosylamino)pyrimidin-4(3H)-one <=> 5-Amino-6-(5'-phosphoribosylamino)uracil. 2,5-Diamino-6-(5-phospho-D-ribosylamino)pyrimidin-4(3H)-one + H2O <=> 5-Amino-6-(5'-phosphoribosylamino)uracil + Ammonia (R03459, EC 3.5.4.26). Catalysed by diaminohydroxyphosphoribosylaminopyrimidine deaminase / 5-amino-6-(5-phosphoribosylamino)uracil reductase: ribD (SOD_c09120).
(3) 5-Amino-6-(5'-phosphoribosylamino)uracil <=> 5-Amino-6-(5'-phospho-D-ribitylamino)uracil. 5-Amino-6-(5'-phospho-D-ribitylamino)uracil + NADP+ <=> 5-Amino-6-(5'-phosphoribosylamino)uracil + NADPH + H+ (R03458, EC 1.1.1.193). Catalysed by diaminohydroxyphosphoribosylaminopyrimidine deaminase / 5-amino-6-(5-phosphoribosylamino)uracil reductase: ribD.
(4) 5-Amino-6-(5'-phospho-D-ribitylamino)uracil <=> 5-Amino-6-(1-D-ribitylamino)uracil. 5-Amino-6-(5'-phospho-D-ribitylamino)uracil + H2O <=> 5-Amino-6-(1-D-ribitylamino)uracil + Orthophosphate (R07280, EC 3.1.3.104). Catalysed by FMN hydrolase / 5-amino-6-(5-phospho-D-ribitylamino)uracil phosphatase: yigB (SOD_c01440).
(5) New starting compound: D-Ribulose 5-phosphate <=> L-3,4-Dihydroxybutan-2-one 4-phosphate. D-Ribulose 5-phosphate <=> L-3,4-Dihydroxybutan-2-one 4-phosphate + Formate (R07281, EC 4.1.99.12). Catalysed by 3,4-dihydroxy 2-butanone 4-phosphate synthase: ribB (SOD_c40930).
(6) 5-Amino-6-(1-D-ribitylamino)uracil + L-3,4-Dihydroxybutan-2-one 4-phosphate <=> 6,7-Dimethyl-8-(D-ribityl)lumazine. 5-Amino-6-(1-D-ribitylamino)uracil + L-3,4-Dihydroxybutan-2-one 4-phosphate <=> 6,7-Dimethyl-8-(D-ribityl)lumazine + 2 H2O + Orthophosphate (R04457, EC 2.5.1.78). Catalysed by 6,7-dimethyl-8-ribityllumazine synthase: ribH (SOD_c09130).
(7) 6,7-Dimethyl-8-(D-ribityl)lumazine <=> Riboflavin. 2 6,7-Dimethyl-8-(D-ribityl)lumazine <=> Riboflavin + 5-Amino-6-(1-D-ribitylamino)uracil (R00066, EC 2.5.1.9). Catalysed by riboflavin synthase: ribE (SOD_c20070).
(8) Riboflavin <=> FMN. ATP + Riboflavin <=> ADP + FMN (R00549, EC 2.7.1.26). Catalysed by riboflavin kinase / FMN adenylyltransferase: ribF (SOD_c05690).
(9) FMN <=> FAD. ATP + FMN <=> Diphosphate + FAD (R00161, EC 2.7.7.2). Catalysed by riboflavin kinase / FMN adenylyltransferase: ribF.

[Menaquinone biosynthesis, chorismate (+ polyprenyl-PP) => menaquinol (module M00116, complete in this genome)]
(1) Chorismate <=> Isochorismate (R01717, EC 5.4.4.2). Catalysed by isochorismate synthase: entC (SOD_c33420); menaquinone-specific isochorismate synthase: menF (SOD_c32000).
(2) Isochorismate <=> 2-Succinyl-5-enolpyruvyl-6-hydroxy-3-cyclohexene-1-carboxylate. Isochorismate + 2-Oxoglutarate <=> 2-Succinyl-5-enolpyruvyl-6-hydroxy-3-cyclohexene-1-carboxylate + CO2 (R08165, EC 2.2.1.9). Catalysed by 2-succinyl-5-enolpyruvyl-6-hydroxy-3-cyclohexene-1-carboxylate synthase: menD (SOD_c31990).
(3) 2-Succinyl-5-enolpyruvyl-6-hydroxy-3-cyclohexene-1-carboxylate <=> (1R,6R)-6-Hydroxy-2-succinylcyclohexa-2,4-diene-1-carboxylate. 2-Succinyl-5-enolpyruvyl-6-hydroxy-3-cyclohexene-1-carboxylate <=> (1R,6R)-6-Hydroxy-2-succinylcyclohexa-2,4-diene-1-carboxylate + Pyruvate (R08166, EC 4.2.99.20). Catalysed by 2-succinyl-6-hydroxy-2,4-cyclohexadiene-1-carboxylate synthase: menH (SOD_c31980).
(4) (1R,6R)-6-Hydroxy-2-succinylcyclohexa-2,4-diene-1-carboxylate <=> 2-Succinylbenzoate. 2-Succinylbenzoate + H2O <=> (1R,6R)-6-Hydroxy-2-succinylcyclohexa-2,4-diene-1-carboxylate (R04031, EC 4.2.1.113). Catalysed by o-succinylbenzoate synthase: menC (SOD_c31960).
(5) 2-Succinylbenzoate <=> 2-Succinylbenzoyl-CoA. ATP + 2-Succinylbenzoate + CoA <=> AMP + Diphosphate + 2-Succinylbenzoyl-CoA (R04030, EC 6.2.1.26). Catalysed by o-succinylbenzoate---CoA ligase: menE (SOD_c31950).
(6) 2-Succinylbenzoyl-CoA <=> 1,4-Dihydroxy-2-naphthoyl-CoA. 2-Succinylbenzoyl-CoA <=> 1,4-Dihydroxy-2-naphthoyl-CoA + H2O (R07263, EC 4.1.3.36). Catalysed by naphthoate synthase: menB (SOD_c31970).
(7) 1,4-Dihydroxy-2-naphthoyl-CoA <=> 1,4-Dihydroxy-2-naphthoate. 1,4-Dihydroxy-2-naphthoyl-CoA + H2O <=> 1,4-Dihydroxy-2-naphthoate + CoA (R07262, EC 3.1.2.28). Catalysed by 1,4-dihydroxy-2-naphthoyl-CoA hydrolase: ydiI (SOD_c19910).
